One subsystem of AGORA2 Escherichia coli TW07793, a genome-scale metabolic model of Escherichia coli TW07793, version 2.01: 127 reactions and 10 genes.

reaction | equation | compartment | EC | gene rule | PMID
2-methylpropionyl-ACPmalonyl-[acyl-carrier-protein] C-acyltransferase (decarboxylating) | 2-methylpropionyl-ACP,isobutyryl-ACP + H+ + Malonyl-[acyl-carrier protein] => 4-methyl-3-oxo-pentanoyl-ACP + acyl carrier protein + CO2 | cytosol | 2.3.1.41 | ECTW07793_RS01265 and ECTW07793_RS01245 | -
4-methyl-3-oxo-pentanoyl-ACPNADP+ oxidoreductase | 4-methyl-3-oxo-pentanoyl-ACP + H+ + NADPH <=> 4-methyl-3-hydroxy-pentanoyl-ACP + NADP+ | cytosol | 1.1.1.100 | ECTW07793_RS01255 or ECTW07793_RS07585 | -
3-methylbutanoyl-ACPmalonyl-[acyl-carrier-protein] C-acyltransferase (decarboxylating) | 3-methylbutanoyl-ACP,isovaleryl-ACP + H+ + Malonyl-[acyl-carrier protein] => 5-methyl-3-oxo-hexanoyl-ACP + acyl carrier protein + CO2 | cytosol | 2.3.1.41 | ECTW07793_RS01245 and ECTW07793_RS01265 | -
5-methyl-3-oxo-hexanoyl-ACPNADP+ oxidoreductase | 5-methyl-3-oxo-hexanoyl-ACP + H+ + NADPH <=> 5-methyl-3-hydroxy-hexanoyl-ACP + NADP+ | cytosol | 1.1.1.100 | ECTW07793_RS01255 or ECTW07793_RS07585 | -
5-methyl-3-hydroxy-hexanoyl-ACP hydro-lyase | 5-methyl-3-hydroxy-hexanoyl-ACP => 5-methyl-trans-hex-2-enoyl-ACP + H2O | cytosol | 4.2.1.59 | - | -
5-methyl-trans-hex-2-enoyl-ACPNAD+ oxidoreductase (A-specific) | 5-methyl-trans-hex-2-enoyl-ACP + H+ + NADH => 5-methyl-hexanoyl-ACP + NAD+ | cytosol | 1.3.1.9 | ECTW07793_RS00360 | -
5-methyl-hexanoyl-ACPmalonyl-[acyl-carrier-protein] C-acyltransferase (decarboxylating) | 5-methyl-hexanoyl-ACP + H+ + Malonyl-[acyl-carrier protein] => 7-methyl-3-oxo-octanoyl-ACP + acyl carrier protein + CO2 | cytosol | 2.3.1.41 | ECTW07793_RS01245 and ECTW07793_RS01265 | -
7-methyl-3-oxo-octanoyl-ACPNADP+ oxidoreductase | 7-methyl-3-oxo-octanoyl-ACP + H+ + NADPH <=> 7-methyl-3-hydroxy-octanoyl-ACP + NADP+ | cytosol | 1.1.1.100 | ECTW07793_RS01255 or ECTW07793_RS07585 | -
7-methyl-3-hydroxy-octanoyl-ACP hydro-lyase | 7-methyl-3-hydroxy-octanoyl-ACP => 7-methyl-trans-oct-2-enoyl-ACP + H2O | cytosol | 4.2.1.59 | - | -
7-methyl-trans-oct-2-enoyl-ACPNAD+ oxidoreductase (A-specific) | 7-methyl-trans-oct-2-enoyl-ACP + H+ + NADH => 7-methyl-octanoyl-ACP + NAD+ | cytosol | 1.3.1.9 | ECTW07793_RS00360 | -
7-methyl-octanoyl-ACPmalonyl-[acyl-carrier-protein] C-acyltransferase (decarboxylating) | 7-methyl-octanoyl-ACP + H+ + Malonyl-[acyl-carrier protein] => 9-methyl-3-oxo-decanoyl-ACP + acyl carrier protein + CO2 | cytosol | 2.3.1.41 | ECTW07793_RS01245 and ECTW07793_RS01265 | -
9-methyl-3-oxo-decanoyl-ACPNADP+ oxidoreductase | 9-methyl-3-oxo-decanoyl-ACP + H+ + NADPH <=> 9-methyl-3-hydroxy-decanoyl-ACP + NADP+ | cytosol | 1.1.1.100 | ECTW07793_RS07585 or ECTW07793_RS01255 | -
9-methyl-3-hydroxy-decanoyl-ACP hydro-lyase | 9-methyl-3-hydroxy-decanoyl-ACP => 9-methyl-trans-dec-2-enoyl-ACP + H2O | cytosol | 4.2.1.59 | - | -
9-methyl-trans-dec-2-enoyl-ACPNAD+ oxidoreductase (A-specific) | 9-methyl-trans-dec-2-enoyl-ACP + H+ + NADH => 9-methyl-decanoyl-ACP + NAD+ | cytosol | 1.3.1.9 | ECTW07793_RS00360 | -
9-methyl-decanoyl-ACPmalonyl-[acyl-carrier-protein] C-acyltransferase (decarboxylating) | 9-methyl-decanoyl-ACP + H+ + Malonyl-[acyl-carrier protein] => 11-methyl-3-oxo-dodecanoyl-ACP + acyl carrier protein + CO2 | cytosol | 2.3.1.41 | ECTW07793_RS01265 and ECTW07793_RS01245 | -
11-methyl-3-oxo-dodecanoyl-ACPNADP+ oxidoreductase | 11-methyl-3-oxo-dodecanoyl-ACP + H+ + NADPH <=> 11-methyl-3-hydroxy-dodecanoyl-ACP + NADP+ | cytosol | 1.1.1.100 | ECTW07793_RS07585 or ECTW07793_RS01255 | -
11-methyl-3-hydroxy-dodecanoyl-ACP hydro-lyase | 11-methyl-3-hydroxy-dodecanoyl-ACP => 11-methyl-trans-dodec-2-enoyl-ACP + H2O | cytosol | 4.2.1.59 | - | -
11-methyl-trans-dodec-2-enoyl-ACPNAD+ oxidoreductase (A-specific) | 11-methyl-trans-dodec-2-enoyl-ACP + H+ + NADH => 11-methyl-dodecanoyl-ACP + NAD+ | cytosol | 1.3.1.9 | ECTW07793_RS00360 | -
11-methyl-dodecanoyl-ACPmalonyl-[acyl-carrier-protein] C-acyltransferase (decarboxylating) | 11-methyl-dodecanoyl-ACP + H+ + Malonyl-[acyl-carrier protein] => 13-methyl-3-oxo-tetra-decanoyl-ACP + acyl carrier protein + CO2 | cytosol | 2.3.1.41 | ECTW07793_RS01245 and ECTW07793_RS01265 | -
13-methyl-3-oxo-tetra-decanoyl-ACPNADP+ oxidoreductase | 13-methyl-3-oxo-tetra-decanoyl-ACP + H+ + NADPH <=> 13-methyl-3-hydroxy-tetra-decanoyl-ACP + NADP+ | cytosol | 1.1.1.100 | ECTW07793_RS01255 or ECTW07793_RS07585 | -
13-methyl-3-hydroxy-tetra-decanoyl-ACP hydro-lyase | 13-methyl-3-hydroxy-tetra-decanoyl-ACP => 13-methyl-trans-tetra-dec-2-enoyl-ACP + H2O | cytosol | 4.2.1.59 | - | -
13-methyl-trans-tetra-dec-2-enoyl-ACPNAD+ oxidoreductase (A-specific) | 13-methyl-trans-tetra-dec-2-enoyl-ACP + H+ + NADH => 13-methyl-tetra-decanoyl-ACP + NAD+ | cytosol | 1.3.1.9 | ECTW07793_RS00360 | -
13-methyl-tetra-decanoyl-ACPmalonyl-[acyl-carrier-protein] C-acyltransferase (decarboxylating) | 13-methyl-tetra-decanoyl-ACP + H+ + Malonyl-[acyl-carrier protein] => 15-methyl-3-oxo-hexa-decanoyl-ACP + acyl carrier protein + CO2 | cytosol | 2.3.1.41 | ECTW07793_RS01245 and ECTW07793_RS01265 | -
15-methyl-3-oxo-hexa-decanoyl-ACPNADP+ oxidoreductase | 15-methyl-3-oxo-hexa-decanoyl-ACP + H+ + NADPH <=> 15-methyl-3-hydroxy-hexa-decanoyl-ACP + NADP+ | cytosol | 1.1.1.100 | ECTW07793_RS07585 or ECTW07793_RS01255 | -
15-methyl-3-hydroxy-hexa-decanoyl-ACP hydro-lyase | 15-methyl-3-hydroxy-hexa-decanoyl-ACP => 15-methyl-trans-hexa-dec-2-enoyl-ACP + H2O | cytosol | 4.2.1.59 | - | -
15-methyl-trans-hexa-dec-2-enoyl-ACPNAD+ oxidoreductase (A-specific) | 15-methyl-trans-hexa-dec-2-enoyl-ACP + H+ + NADH => 15-methyl-hexa-decanoyl-ACP + NAD+ | cytosol | 1.3.1.9 | ECTW07793_RS00360 | -
4-methyl-3-oxo-hexanoyl-ACPmalonyl-[acyl-carrier-protein] C-acyltransferase (decarboxylating) | 2-methylbutanoyl-ACP,2-methylbutyryl-ACP + H+ + Malonyl-[acyl-carrier protein] => 4-methyl-3-oxo-hexanoyl-ACP + acyl carrier protein + CO2 | cytosol | 2.3.1.41 | ECTW07793_RS01245 and ECTW07793_RS01265 | -
4-methyl-3-oxo-hexanoyl-ACPNADP+ oxidoreductase | 4-methyl-3-oxo-hexanoyl-ACP + H+ + NADPH <=> 4-methyl-3-hydroxy-hexanoyl-ACP + NADP+ | cytosol | 1.1.1.100 | ECTW07793_RS01255 or ECTW07793_RS07585 | -
4-methyl-3-hydroxy-hexanoyl-ACP hydro-lyase | 4-methyl-3-hydroxy-hexanoyl-ACP => 4-methyl-trans-hex-2-enoyl-ACP + H2O | cytosol | 4.2.1.59 | - | -
4-methyl-trans-hex-2-enoyl-ACPNAD+ oxidoreductase (A-specific) | 4-methyl-trans-hex-2-enoyl-ACP + H+ + NADH => 4-methyl-hexanoyl-ACP + NAD+ | cytosol | 1.3.1.9 | ECTW07793_RS00360 | -
4-methyl-hexanoyl-ACPmalonyl-[acyl-carrier-protein] C-acyltransferase (decarboxylating) | 4-methyl-hexanoyl-ACP + H+ + Malonyl-[acyl-carrier protein] => 6-methyl-3-oxo-octanoyl-ACP + acyl carrier protein + CO2 | cytosol | 2.3.1.41 | ECTW07793_RS01245 and ECTW07793_RS01265 | -
6-methyl-3-oxo-octanoyl-ACPNADP+ oxidoreductase | 6-methyl-3-oxo-octanoyl-ACP + H+ + NADPH <=> 6-methyl-3-hydroxy-octanoyl-ACP + NADP+ | cytosol | 1.1.1.100 | ECTW07793_RS01255 or ECTW07793_RS07585 | -
6-methyl-3-hydroxy-octanoyl-ACP hydro-lyase | 6-methyl-3-hydroxy-octanoyl-ACP => 6-methyl-trans-oct-2-enoyl-ACP + H2O | cytosol | 4.2.1.59 | - | -
6-methyl-trans-oct-2-enoyl-ACPNAD+ oxidoreductase (A-specific) | 6-methyl-trans-oct-2-enoyl-ACP + H+ + NADH => 6-methyl-octanoyl-ACP + NAD+ | cytosol | 1.3.1.9 | ECTW07793_RS00360 | -
6-methyl-octanoyl-ACPmalonyl-[acyl-carrier-protein] C-acyltransferase (decarboxylating) | 6-methyl-octanoyl-ACP + H+ + Malonyl-[acyl-carrier protein] => 8-methyl-3-oxo-decanoyl-ACP + acyl carrier protein + CO2 | cytosol | 2.3.1.41 | ECTW07793_RS01245 and ECTW07793_RS01265 | -
8-methyl-3-oxo-decanoyl-ACPNADP+ oxidoreductase | 8-methyl-3-oxo-decanoyl-ACP + H+ + NADPH <=> 8-methyl-3-hydroxy-decanoyl-ACP + NADP+ | cytosol | 1.1.1.100 | ECTW07793_RS07585 or ECTW07793_RS01255 | -
8-methyl-3-hydroxy-decanoyl-ACP hydro-lyase | 8-methyl-3-hydroxy-decanoyl-ACP => 8-methyl-trans-dec-2-enoyl-ACP + H2O | cytosol | 4.2.1.59 | - | -
8-methyl-trans-dec-2-enoyl-ACPNAD+ oxidoreductase (A-specific) | 8-methyl-trans-dec-2-enoyl-ACP + H+ + NADH => 8-methyl-decanoyl-ACP + NAD+ | cytosol | 1.3.1.9 | ECTW07793_RS00360 | -
8-methyl-decanoyl-ACPmalonyl-[acyl-carrier-protein] C-acyltransferase (decarboxylating) | 8-methyl-decanoyl-ACP + H+ + Malonyl-[acyl-carrier protein] => 10-methyl-3-oxo-dodecanoyl-ACP + acyl carrier protein + CO2 | cytosol | 2.3.1.41 | ECTW07793_RS01265 and ECTW07793_RS01245 | -
10-methyl-3-oxo-dodecanoyl-ACPNADP+ oxidoreductase | 10-methyl-3-oxo-dodecanoyl-ACP + H+ + NADPH <=> 10-methyl-3-hydroxy-dodecanoyl-ACP + NADP+ | cytosol | 1.1.1.100 | ECTW07793_RS07585 or ECTW07793_RS01255 | -
10-methyl-3-hydroxy-dodecanoyl-ACP hydro-lyase | 10-methyl-3-hydroxy-dodecanoyl-ACP => 10-methyl-trans-dodec-2-enoyl-ACP + H2O | cytosol | 4.2.1.59 | - | -
10-methyl-trans-dodec-2-enoyl-ACPNAD+ oxidoreductase (A-specific) | 10-methyl-trans-dodec-2-enoyl-ACP + H+ + NADH => 10-methyl-dodecanoyl-ACP + NAD+ | cytosol | 1.3.1.9 | ECTW07793_RS00360 | -
10-methyl-dodecanoyl-ACPmalonyl-[acyl-carrier-protein] C-acyltransferase (decarboxylating) | 10-methyl-dodecanoyl-ACP + H+ + Malonyl-[acyl-carrier protein] => 12-methyl-3-oxo-tetra-decanoyl-ACP + acyl carrier protein + CO2 | cytosol | 2.3.1.41 | ECTW07793_RS01245 and ECTW07793_RS01265 | -
12-methyl-3-oxo-tetra-decanoyl-ACPNADP+ oxidoreductase | 12-methyl-3-oxo-tetra-decanoyl-ACP + H+ + NADPH <=> 12-methyl-3-hydroxy-tetra-decanoyl-ACP + NADP+ | cytosol | 1.1.1.100 | ECTW07793_RS01255 or ECTW07793_RS07585 | -
12-methyl-3-hydroxy-tetra-decanoyl-ACP hydro-lyase | 12-methyl-3-hydroxy-tetra-decanoyl-ACP => 12-methyl-trans-tetra-dec-2-enoyl-ACP + H2O | cytosol | 4.2.1.59 | - | -
12-methyl-trans-tetra-dec-2-enoyl-ACPNAD+ oxidoreductase (A-specific) | 12-methyl-trans-tetra-dec-2-enoyl-ACP + H+ + NADH => 12-methyl-tetra-decanoyl-ACP + NAD+ | cytosol | 1.3.1.9 | ECTW07793_RS00360 | -
12-methyl-tetra-decanoyl-ACPmalonyl-[acyl-carrier-protein] C-acyltransferase (decarboxylating) | 12-methyl-tetra-decanoyl-ACP + H+ + Malonyl-[acyl-carrier protein] => 14-methyl-3-oxo-hexa-decanoyl-ACP + acyl carrier protein + CO2 | cytosol | 2.3.1.41 | ECTW07793_RS01245 and ECTW07793_RS01265 | -
14-methyl-3-oxo-hexa-decanoyl-ACPNADP+ oxidoreductase | 14-methyl-3-oxo-hexa-decanoyl-ACP + H+ + NADPH <=> 14-methyl-3-hydroxy-hexa-decanoyl-ACP + NADP+ | cytosol | 1.1.1.100 | ECTW07793_RS07585 or ECTW07793_RS01255 | -
14-methyl-3-hydroxy-hexa-decanoyl-ACP hydro-lyase | 14-methyl-3-hydroxy-hexa-decanoyl-ACP => 14-methyl-trans-hexa-dec-2-enoyl-ACP + H2O | cytosol | 4.2.1.59 | - | -
14-methyl-trans-hexa-dec-2-enoyl-ACPNAD+ oxidoreductase (A-specific) | 14-methyl-trans-hexa-dec-2-enoyl-ACP + H+ + NADH => 14-methyl-hexa-decanoyl-ACP + NAD+ | cytosol | 1.3.1.9 | ECTW07793_RS00360 | -
10-methyl-trans-undec-2-enoyl-ACPNAD+ oxidoreductase (A-specific) | 10-methyl-trans-undec-2-enoyl-ACP + H+ + NADH => 10-methyl-undecanoyl-ACP + NAD+ | cytosol | 1.3.1.9 | ECTW07793_RS00360 | -
10-methyl-undecanoyl-ACPmalonyl-[acyl-carrier-protein] C-acyltransferase (decarboxylating) | 10-methyl-undecanoyl-ACP + H+ + Malonyl-[acyl-carrier protein] => 12-methyl-3-oxo-tridecanoyl-ACP + acyl carrier protein + CO2 | cytosol | 2.3.1.41 | ECTW07793_RS01265 and ECTW07793_RS01245 | -
12-methyl-3-oxo-tridecanoyl-ACPNADP+ oxidoreductase | 12-methyl-3-oxo-tridecanoyl-ACP + H+ + NADPH <=> 12-methyl-3-hydroxy-tridecanoyl-ACP + NADP+ | cytosol | 1.1.1.100 | ECTW07793_RS07585 or ECTW07793_RS01255 | -
12-methyl-trans-tridec-2-enoyl-ACPNAD+ oxidoreductase (A-specific) | 12-methyl-trans-tridec-2-enoyl-ACP + H+ + NADH => 12-methyl-tridecanoyl-ACP + NAD+ | cytosol | 1.3.1.9 | ECTW07793_RS00360 | -
12-methyl-tridecanoyl-ACPmalonyl-[acyl-carrier-protein] C-acyltransferase (decarboxylating) | 12-methyl-tridecanoyl-ACP + H+ + Malonyl-[acyl-carrier protein] => 14-methyl-3-oxo-pentadecanoyl-ACP + acyl carrier protein + CO2 | cytosol | 2.3.1.41 | ECTW07793_RS01265 and ECTW07793_RS01245 | -
14-methyl-3-oxo-pentadecanoyl-ACPNADP+ oxidoreductase | 14-methyl-3-oxo-pentadecanoyl-ACP + H+ + NADPH <=> 14-methyl-3-hydroxy-pentadecanoyl-ACP + NADP+ | cytosol | 1.1.1.100 | ECTW07793_RS07585 or ECTW07793_RS01255 | -
14-methyl-trans-pentadec-2-enoyl-ACPNAD+ oxidoreductase (A-specific) | 14-methyl-trans-pentadec-2-enoyl-ACP + H+ + NADH => 14-methyl-pentadecanoyl-ACP + NAD+ | cytosol | 1.3.1.9 | ECTW07793_RS00360 | -
4-methyl-trans-pent-2-enoyl-ACPNAD+ oxidoreductase (A-specific) | 4-methyl-trans-pent-2-enoyl-ACP + H+ + NADH => 4-methyl-pentanoyl-ACP + NAD+ | cytosol | 1.3.1.9 | ECTW07793_RS00360 | -
4-methyl-pentanoyl-ACPmalonyl-[acyl-carrier-protein] C-acyltransferase (decarboxylating) | 4-methyl-pentanoyl-ACP + H+ + Malonyl-[acyl-carrier protein] => 6-methyl-3-oxo-heptanoyl-ACP + acyl carrier protein + CO2 | cytosol | 2.3.1.41 | ECTW07793_RS01245 and ECTW07793_RS01265 | -
6-methyl-3-oxo-heptanoyl-ACPNADP+ oxidoreductase | 6-methyl-3-oxo-heptanoyl-ACP + H+ + NADPH <=> 6-methyl-3-hydroxy-heptanoyl-ACP + NADP+ | cytosol | 1.1.1.100 | ECTW07793_RS07585 or ECTW07793_RS01255 | -
6-methyl-trans-hept-2-enoyl-ACPNAD+ oxidoreductase (A-specific) | 6-methyl-trans-hept-2-enoyl-ACP + H+ + NADH => 6-methyl-heptanoyl-ACP + NAD+ | cytosol | 1.3.1.9 | ECTW07793_RS00360 | -
6-methyl-heptanoyl-ACPmalonyl-[acyl-carrier-protein] C-acyltransferase (decarboxylating) | 6-methyl-heptanoyl-ACP + H+ + Malonyl-[acyl-carrier protein] => 8-methyl-3-oxo-nonanoyl-ACP + acyl carrier protein + CO2 | cytosol | 2.3.1.41 | ECTW07793_RS01265 and ECTW07793_RS01245 | -
8-methyl-3-oxo-nonanoyl-ACPNADP+ oxidoreductase | 8-methyl-3-oxo-nonanoyl-ACP + H+ + NADPH <=> 8-methyl-3-hydroxy-nonanoyl-ACP + NADP+ | cytosol | 1.1.1.100 | ECTW07793_RS01255 or ECTW07793_RS07585 | -
8-methyl-trans-non-2-enoyl-ACPNAD+ oxidoreductase (A-specific) | 8-methyl-trans-non-2-enoyl-ACP + H+ + NADH => 8-methyl-nonanoyl-ACP + NAD+ | cytosol | 1.3.1.9 | ECTW07793_RS00360 | -
8-methyl-nonanoyl-ACPmalonyl-[acyl-carrier-protein] C-acyltransferase (decarboxylating) | 8-methyl-nonanoyl-ACP + H+ + Malonyl-[acyl-carrier protein] => 10-methyl-3-oxo-undecanoyl-ACP + acyl carrier protein + CO2 | cytosol | 2.3.1.41 | ECTW07793_RS01265 and ECTW07793_RS01245 | -
10-methyl-3-oxo-undecanoyl-ACPNADP+ oxidoreductase | 10-methyl-3-oxo-undecanoyl-ACP + H+ + NADPH <=> 10-methyl-3-hydroxy-undecanoyl-ACP + NADP+ | cytosol | 1.1.1.100 | ECTW07793_RS07585 or ECTW07793_RS01255 | -
3-hydroxyacyl-CoA dehydratase (3-hydroxyisobutyryl-CoA) | 2-Methylprop-2-enoyl-CoA + H2O => (S)-3-Hydroxyisobutyryl-CoA | cytosol | 4.2.1.17 | ECTW07793_RS14865 or ECTW07793_RS13435 | -
3-hydroxyacyl-CoA ((R)-3-hydroxybutanoyl-CoA) | (R)-3-hydroxybutanoyl-CoA(4-) <=> crotonoyl-CoA(4-) + H2O | cytosol | 4.2.1.55 | ECTW07793_RS07595 | -
3-hydroxyacyl-CoA dehydratase (3-hydroxybutanoyl-CoA) | (S)-3-hydroxybutanoyl-CoA(4-) <=> crotonoyl-CoA(4-) + H2O | cytosol | 4.2.1.17 | ECTW07793_RS13435 or ECTW07793_RS14865 | -
2-Methylprop-2-enoyl-CoA (2-Methylbut-2-enoyl-CoA) | 2-methylcrotonoyl-CoA(4-) + H2O <=> (2S,3S)-3-hydroxy-2-methylbutanoyl-CoA(4-) | cytosol | 4.2.1.17 | ECTW07793_RS13435 or ECTW07793_RS14865 | -
3-hydroxyacyl-CoA dehydrogenase (2-Methylacetoacetyl-CoA) | (2S,3S)-3-hydroxy-2-methylbutanoyl-CoA(4-) + NAD+ <=> 2-methylacetoacetyl-CoA(4-) + H+ + NADH | cytosol | 1.1.1.35 | (ECTW07793_RS13435 or ECTW07793_RS14865) and unknown gene | -
Fatty-Acid- Coenzyme A Ligase (Tetradecanoate) | ATP + CoA + tetradecanoate (n-C14:0) => AMP + Diphosphate + Tetradecanoyl-CoA (n-C14:0CoA) | cytosol | 6.2.1.3 | ECTW07793_RS0222235 | -
C160 Fatty Acid Activation | ATP + CoA + Hexadecanoate (n-C16:0) => AMP + Palmitoyl-CoA (n-C16:0CoA) + Diphosphate | cytosol | 6.2.1.3 | ECTW07793_RS0222235 | -
Fatty-Acid- Coenzyme A Ligase (Hexadecenoate) | ATP + CoA + Hexadecenoate (n-C16:1) <=> AMP + Hexadecenoyl-CoA (n-C16:1CoA) + Diphosphate | cytosol | - | ECTW07793_RS0222235 | -
C180 Fatty Acid Activation | ATP + CoA + octadecanoate (n-C18:0) => AMP + Diphosphate + Stearoyl-CoA (n-C18:0CoA) | cytosol | 6.2.1.3 | ECTW07793_RS0222235 | -
C181 Fatty Acid Activation | ATP + CoA + octadecenoate (n-C18:1) => AMP + Octadecenoyl-CoA (n-C18:1CoA) + Diphosphate | cytosol | 6.2.1.3 | ECTW07793_RS0222235 | -
fatty-acid--CoA ligase (ANTEISO15) | ATP + CoA + Fatty acid (Anteiso-C15:0) <=> fa4coa,Anteiso-C15:0 CoA Anteisopentadecanoyl-CoA + AMP + Diphosphate | cytosol | 6.2.1.3 | ECTW07793_RS0222235 | -
fatty-acid--CoA ligase (ANTEISO17) | ATP + CoA + Fatty acid (Anteiso-C17:0) <=> fa12coa,Anteiso-C17:0 CoA Anteisoheptadecanoyl-CoA + AMP + Diphosphate | cytosol | 6.2.1.3 | ECTW07793_RS0222235 | -
fatty-acid--CoA ligase (ISO14) | ATP + CoA + Fatty acid (Iso-C14:0) <=> AMP + fa1coa,Iso-C14:0 CoA Isotetradecanoyl-CoA + Diphosphate | cytosol | 6.2.1.3 | ECTW07793_RS0222235 | -
fatty-acid--CoA ligase (ISO15) | ATP + CoA + Fatty acid (Iso-C15:0) <=> AMP + fa3coa,Iso-C15:0 CoA Isopentadecanoyl-CoA + Diphosphate | cytosol | 6.2.1.3 | ECTW07793_RS0222235 | -
fatty-acid--CoA ligase (ISO16) | ATP + CoA + Fatty acid (iso-C16:0) <=> AMP + fa6coa,Iso-C16:0 CoA Isohexadecanoyl-CoA + Diphosphate | cytosol | 6.2.1.3 | ECTW07793_RS0222235 | -
fatty-acid--CoA ligase (ISO17) | ATP + CoA + Fatty acid (Iso-C17:0) <=> AMP + fa11coa, Iso-C17:0 CoA Isoheptadecanoyl-CoA + Diphosphate | cytosol | 6.2.1.3 | ECTW07793_RS0222235 | -
3-hydroxyacyl-CoA dehydrogenase (acetoacetyl-CoA) | Acetoacetyl-CoA + H+ + NADH <=> (S)-3-hydroxybutanoyl-CoA(4-) + NAD+ | cytosol | 1.1.1.35 | unknown gene and (ECTW07793_RS14865 or ECTW07793_RS13435) | -
3-hydroxyacyl-CoA dehydrogenase (3-oxohexanoyl-CoA) | 3-Oxohexanoyl-CoA + H+ + NADH <=> (S)-3-Hydroxyhexanoyl-CoA + NAD+ | cytosol | 1.1.1.35 | unknown gene and (ECTW07793_RS13435 or ECTW07793_RS14865) | -
3-hydroxyacyl-CoA dehydrogenase (3-oxooctanoyl-CoA) | 3-Oxooctanoyl-CoA + H+ + NADH <=> (S)-3-Hydroxyoctanoyl-CoA + NAD+ | cytosol | 1.1.1.35 | (ECTW07793_RS13435 or ECTW07793_RS14865) and unknown gene | -
3-hydroxyacyl-CoA dehydratase (3-hydroxyoctanoyl-CoA) | (S)-3-Hydroxyoctanoyl-CoA <=> H2O + trans-Oct-2-enoyl-CoA | cytosol | 4.2.1.17 | ECTW07793_RS13435 or ECTW07793_RS14865 | -
3-hydroxyacyl-CoA dehydrogenase (3-oxodecanoyl-CoA) | 3-Oxodecanoyl-CoA + H+ + NADH <=> (S)-3-Hydroxydecanoyl-CoA + NAD+ | cytosol | 1.1.1.35 | unknown gene and (ECTW07793_RS13435 or ECTW07793_RS14865) | -
3-hydroxyacyl-CoA dehydratase (3-hydroxydecanoyl-CoA) | (S)-3-Hydroxydecanoyl-CoA <=> trans-Dec-2-enoyl-CoA + H2O | cytosol | 4.2.1.17 | ECTW07793_RS13435 or ECTW07793_RS14865 | -
3-hydroxyacyl-CoA dehydrogenase (3-oxododecanoyl-CoA) | 3-Oxododecanoyl-CoA + H+ + NADH <=> (S)-3-Hydroxydodecanoyl-CoA + NAD+ | cytosol | 1.1.1.35 | (ECTW07793_RS14865 or ECTW07793_RS13435) and unknown gene | -
3-hydroxyacyl-CoA dehydratase (3-hydroxydodecanoyl-CoA) | (S)-3-Hydroxydodecanoyl-CoA <=> trans-Dodec-2-enoyl-CoA + H2O | cytosol | 4.2.1.17 | ECTW07793_RS13435 or ECTW07793_RS14865 | -
3-hydroxyacyl-CoA dehydrogenase (3-oxotetradecanoyl-CoA) | 3-Oxotetradecanoyl-CoA + H+ + NADH <=> (S)-3-Hydroxytetradecanoyl-CoA + NAD+ | cytosol | 1.1.1.35 | unknown gene and (ECTW07793_RS13435 or ECTW07793_RS14865) | -
3-hydroxyacyl-CoA dehydratase (3-hydroxytetradecanoyl-CoA) | (S)-3-Hydroxytetradecanoyl-CoA <=> H2O + trans-Tetradec-2-enoyl-CoA | cytosol | 4.2.1.17 | ECTW07793_RS14865 or ECTW07793_RS13435 | -
3-hydroxyacyl-CoA dehydrogenase (3-oxohexadecanoyl-CoA) | 3-oxopalmitoyl-CoA(4-) + H+ + NADH <=> (S)-3-Hydroxyhexadecanoyl-CoA + NAD+ | cytosol | 1.1.1.35 | unknown gene and (ECTW07793_RS14865 or ECTW07793_RS13435) | -
3-hydroxyacyl-CoA dehydratase (3-hydroxyhexadecanoyl-CoA) | (S)-3-Hydroxyhexadecanoyl-CoA <=> H2O + trans-Hexadec-2-enoyl-CoA | cytosol | 4.2.1.17 | ECTW07793_RS14865 or ECTW07793_RS13435 | -
3-hydroxyadipyl-CoA dehydrogenase (NADH) | (3S)-3-Hydroxyadipyl-CoA + NAD+ => H+ + NADH + 3-Oxoadipyl-CoA | cytosol | 1.1.1.35 | (ECTW07793_RS14865 or ECTW07793_RS13435) and unknown gene | -
beta-ketoacyl-ACP synthase | Acetyl-ACP + H+ + Malonyl-[acyl-carrier protein] => acyl carrier protein + Acetoacetyl-ACP + CO2 | cytosol | 2.3.1.41 | (ECTW07793_RS01245 and ECTW07793_RS01265) or ECTW07793_RS13520 | -
3-oxoacyl-[acyl-carrier-protein] reductase (n-C4:0) | Acetoacetyl-ACP + H+ + NADPH <=> (3R)-3-Hydroxyacyl-[acyl-carrier protein] + NADP+ | cytosol | 1.1.1.100 | ECTW07793_RS07585 or ECTW07793_RS01255 | -
3-hydroxyacyl-[acyl-carrier-protein] dehydratase (n-C4:0) | (3R)-3-Hydroxyacyl-[acyl-carrier protein] => But-2-enoyl-[acyl-carrier protein] + H2O | cytosol | 4.2.1.59 | - | -
enoyl-[acyl-carrier-protein] reductase (NADH) (n-C4:0) | But-2-enoyl-[acyl-carrier protein] + H+ + NADH => Butyryl-ACP (n-C4:0ACP) + NAD+ | cytosol | 1.3.1.9 | ECTW07793_RS00360 | -
3-oxoacyl-[acyl-carrier-protein] synthase (n-C6:0) | Butyryl-ACP (n-C4:0ACP) + H+ + Malonyl-[acyl-carrier protein] => 3-Oxohexanoyl-[acyl-carrier protein] + acyl carrier protein + CO2 | cytosol | 2.3.1.41 | (ECTW07793_RS01265 and ECTW07793_RS01245) or ECTW07793_RS13520 | -
3-oxoacyl-[acyl-carrier-protein] reductase (n-C6:0) | 3-Oxohexanoyl-[acyl-carrier protein] + H+ + NADPH <=> (R)-3-Hydroxyhexanoyl-[acyl-carrier protein] + NADP+ | cytosol | 1.1.1.100 | ECTW07793_RS07585 or ECTW07793_RS01255 | -
3-hydroxyacyl-[acyl-carrier-protein] dehydratase (n-C6:0) | (R)-3-Hydroxyhexanoyl-[acyl-carrier protein] => H2O + trans-Hex-2-enoyl-[acyl-carrier protein] | cytosol | 4.2.1.59 | - | -
enoyl-[acyl-carrier-protein] reductase (NADH) (n-C6:0) | H+ + NADH + trans-Hex-2-enoyl-[acyl-carrier protein] => Hexanoyl-ACP (n-C6:0ACP) + NAD+ | cytosol | 1.3.1.9 | ECTW07793_RS00360 | -
3-oxoacyl-[acyl-carrier-protein] synthase (n-C8:0) | H+ + Hexanoyl-ACP (n-C6:0ACP) + Malonyl-[acyl-carrier protein] => 3-Oxooctanoyl-[acyl-carrier protein] + acyl carrier protein + CO2 | cytosol | 2.3.1.41 | (ECTW07793_RS01265 and ECTW07793_RS01245) or ECTW07793_RS13520 | -
3-oxoacyl-[acyl-carrier-protein] reductase (n-C8:0) | 3-Oxooctanoyl-[acyl-carrier protein] + H+ + NADPH <=> (R)-3-Hydroxyoctanoyl-[acyl-carrier protein] + NADP+ | cytosol | 1.1.1.100 | ECTW07793_RS01255 or ECTW07793_RS07585 | -
3-hydroxyacyl-[acyl-carrier-protein] dehydratase (n-C8:0) | (R)-3-Hydroxyoctanoyl-[acyl-carrier protein] => H2O + trans-Oct-2-enoyl-[acyl-carrier protein] | cytosol | 4.2.1.59 | - | -
enoyl-[acyl-carrier-protein] reductase (NADH) (n-C8:0) | H+ + NADH + trans-Oct-2-enoyl-[acyl-carrier protein] => NAD+ + Octanoyl-ACP (n-C8:0ACP) | cytosol | 1.3.1.9 | ECTW07793_RS00360 | -
3-oxoacyl-[acyl-carrier-protein] synthase (n-C10:0) | H+ + Malonyl-[acyl-carrier protein] + Octanoyl-ACP (n-C8:0ACP) => 3-Oxodecanoyl-[acyl-carrier protein] + acyl carrier protein + CO2 | cytosol | 2.3.1.41 | (ECTW07793_RS01245 and ECTW07793_RS01265) or ECTW07793_RS13520 | -
3-oxoacyl-[acyl-carrier-protein] reductase (n-C10:0) | 3-Oxodecanoyl-[acyl-carrier protein] + H+ + NADPH <=> (R)-3-Hydroxydecanoyl-[acyl-carrier protein] + NADP+ | cytosol | 1.1.1.100 | ECTW07793_RS01255 or ECTW07793_RS07585 | -
3-hydroxyacyl-[acyl-carrier-protein] dehydratase (n-C10:0) | (R)-3-Hydroxydecanoyl-[acyl-carrier protein] => H2O + trans-Dec-2-enoyl-[acyl-carrier protein] | cytosol | 4.2.1.59 | - | -
enoyl-[acyl-carrier-protein] reductase (NADH) (n-C10:0) | H+ + NADH + trans-Dec-2-enoyl-[acyl-carrier protein] => Decanoyl-ACP (n-C10:0ACP) + NAD+ | cytosol | 1.3.1.9 | ECTW07793_RS00360 | -
3-oxoacyl-[acyl-carrier-protein] synthase (n-C12:0) | Decanoyl-ACP (n-C10:0ACP) + H+ + Malonyl-[acyl-carrier protein] => 3-Oxododecanoyl-[acyl-carrier protein] + acyl carrier protein + CO2 | cytosol | 2.3.1.41 | (ECTW07793_RS01265 and ECTW07793_RS01245) or ECTW07793_RS13520 | -
3-oxoacyl-[acyl-carrier-protein] reductase (n-C12:0) | 3-Oxododecanoyl-[acyl-carrier protein] + H+ + NADPH <=> (R)-3-Hydroxydodecanoyl-[acyl-carrier protein] + NADP+ | cytosol | 1.1.1.100 | ECTW07793_RS07585 or ECTW07793_RS01255 | -
3-hydroxyacyl-[acyl-carrier-protein] dehydratase (n-C12:0) | (R)-3-Hydroxydodecanoyl-[acyl-carrier protein] => H2O + trans-Dodec-2-enoyl-[acyl-carrier protein] | cytosol | 4.2.1.59 | - | -
enoyl-[acyl-carrier-protein] reductase (NADH) (n-C12:0) | H+ + NADH + trans-Dodec-2-enoyl-[acyl-carrier protein] => Dodecanoyl-ACP (n-C12:0ACP) + NAD+ | cytosol | 1.3.1.9 | ECTW07793_RS00360 | -
3-oxoacyl-[acyl-carrier-protein] synthase (n-C14:0) | Dodecanoyl-ACP (n-C12:0ACP) + H+ + Malonyl-[acyl-carrier protein] => 3-Oxotetradecanoyl-[acyl-carrier protein] + acyl carrier protein + CO2 | cytosol | 2.3.1.41 | (ECTW07793_RS01265 and ECTW07793_RS01245) or ECTW07793_RS13520 | -
3-oxoacyl-[acyl-carrier-protein] reductase (n-C14:0) | 3-Oxotetradecanoyl-[acyl-carrier protein] + H+ + NADPH <=> (R)-3-Hydroxytetradecanoyl-[acyl-carrier protein] + NADP+ | cytosol | 1.1.1.100 | ECTW07793_RS07585 or ECTW07793_RS01255 | -
3-hydroxyacyl-[acyl-carrier-protein] dehydratase (n-C14:0) | (R)-3-Hydroxytetradecanoyl-[acyl-carrier protein] => H2O + trans-Tetradec-2-enoyl-[acyl-carrier protein] | cytosol | 4.2.1.59 | - | -
enoyl-[acyl-carrier-protein] reductase (NADH) (n-C14:0) | H+ + NADH + trans-Tetradec-2-enoyl-[acyl-carrier protein] => Myristoyl-ACP (n-C14:0ACP) + NAD+ | cytosol | 1.3.1.9 | ECTW07793_RS00360 | -
3-oxoacyl-[acyl-carrier-protein] synthase (n-C16:0) | H+ + Malonyl-[acyl-carrier protein] + Myristoyl-ACP (n-C14:0ACP) => 3-Oxohexadecanoyl-[acyl-carrier protein] + acyl carrier protein + CO2 | cytosol | 2.3.1.41 | (ECTW07793_RS01265 and ECTW07793_RS01245) or ECTW07793_RS13520 | -
3-oxoacyl-[acyl-carrier-protein] reductase (n-C16:0) | 3-Oxohexadecanoyl-[acyl-carrier protein] + H+ + NADPH <=> R-3-hydroxypalmitoyl-[acyl-carrier protein] + NADP+ | cytosol | 1.1.1.100 | ECTW07793_RS07585 or ECTW07793_RS01255 | -
3-hydroxyacyl-[acyl-carrier-protein] dehydratase (n-C16:0) | R-3-hydroxypalmitoyl-[acyl-carrier protein] => H2O + trans-Hexadec-2-enoyl-[acyl-carrier protein] | cytosol | 4.2.1.59 | - | -
enoyl-[acyl-carrier-protein] reductase (NADH) (n-C16:0) | H+ + NADH + trans-Hexadec-2-enoyl-[acyl-carrier protein] => NAD+ + Palmitoyl-ACP (n-C16:0ACP) | cytosol | 1.3.1.9 | ECTW07793_RS00360 | -
3-oxoacyl-[acyl-carrier-protein] synthase (n-C18:0) | H+ + Malonyl-[acyl-carrier protein] + Palmitoyl-ACP (n-C16:0ACP) => 3-Oxooctadecanoyl-[acyl-carrier protein] + acyl carrier protein + CO2 | cytosol | 2.3.1.41 | ECTW07793_RS01245 and ECTW07793_RS01265 | -
3-oxoacyl-[acyl-carrier-protein] reductase (n-C18:0) | 3-Oxooctadecanoyl-[acyl-carrier protein] + H+ + NADPH <=> (R)-3-Hydroxyoctadecanoyl-[acyl-carrier protein] + NADP+ | cytosol | 1.1.1.100 | ECTW07793_RS07585 or ECTW07793_RS01255 | -
3-hydroxyacyl-[acyl-carrier-protein] dehydratase (n-C18:0) | (R)-3-Hydroxyoctadecanoyl-[acyl-carrier protein] => H2O + trans-octadec-2-enoyl-[acyl-carrier protein] | cytosol | 4.2.1.59 | - | -
enoyl-[acyl-carrier-protein] reductase (NADH) (n-C18:0) | H+ + NADH + trans-octadec-2-enoyl-[acyl-carrier protein] => NAD+ + Octadecanoyl-ACP (n-C18:0ACP) | cytosol | 1.3.1.9 | ECTW07793_RS00360 | -

Subsystem: Fatty acid synthesis